Pathway: 2-Oxocarboxylic acid metabolism - Shewanella amazonensis
KEGG pathway saz01210
Organism: Shewanella amazonensis (Prokaryotes > Bacteria > other Gammaproteobacteria > Shewanella)
Genes are placed on KEGG's reference pathway by orthology. The organism may not use every step.
Class: Pathway map

2-Oxocarboxylic acids, also called 2-oxo acids and alpha-keto acids, are the most elementary set of metabolites that includes pyruvate (2-oxopropanoate), 2-oxobutanoate, oxaloacetate (2-oxosuccinate) and 2-oxoglutarate. This diagram illustrates the architecture of chain extension and modification reaction modules for 2-oxocarboxylic acids. The chain extension module RM001 is a tricarboxylic pathway where acetyl-CoA derived carbon is used to extend the chain length by one. The chain modification modules RM002 (including RM032) and RM033, together with a reductive amination step (RC00006 or RC00036), generate basic and branched-chain amino acids, respectively. The modification module RM030 is used in the biosynthesis of glucosinolates, a class of plant secondary metabolites, for conversion to oxime followed by addition of thio-glucose moiety. Furthermore, the chain extension from 2-oxoadipate to 2-oxosuberate is followed by coenzyme B biosynthesis in methonogenic archaea.

Valine/isoleucine biosynthesis, pyruvate => valine / 2-oxobutanoate => isoleucine (module M00019, complete in this genome):
Step 1: Pyruvate => (S)-2-Acetolactate. (S)-2-Acetolactate + CO2 <=> 2 Pyruvate (R00226, EC 2.2.1.6). Catalysed by acetolactate synthase I/II/III large subunit: Sama_2018, Sama_3281; acetolactate synthase I/III small subunit: Sama_2019; acetolactate synthase II small subunit: Sama_3280.
Step 2: (S)-2-Acetolactate <=> 3-Hydroxy-3-methyl-2-oxobutanoic acid (R05071, EC 1.1.1.86). Catalysed by ketol-acid reductoisomerase: Sama_3282.
Step 3: 3-Hydroxy-3-methyl-2-oxobutanoic acid => (R)-2,3-Dihydroxy-3-methylbutanoate. (R)-2,3-Dihydroxy-3-methylbutanoate + NADP+ <=> 3-Hydroxy-3-methyl-2-oxobutanoic acid + NADPH + H+ (R04440, EC 1.1.1.86). Catalysed by ketol-acid reductoisomerase: Sama_3282.
  Alternative to steps 2-3: (S)-2-Acetolactate => (R)-2,3-Dihydroxy-3-methylbutanoate. (R)-2,3-Dihydroxy-3-methylbutanoate + NADP+ <=> (S)-2-Acetolactate + NADPH + H+ (R04439, EC 1.1.1.86). Catalysed by ketol-acid reductoisomerase: Sama_3282.
Step 4: (R)-2,3-Dihydroxy-3-methylbutanoate => 3-Methyl-2-oxobutanoic acid. (R)-2,3-Dihydroxy-3-methylbutanoate <=> 3-Methyl-2-oxobutanoic acid + H2O (R04441, EC 4.2.1.9). Catalysed by dihydroxy-acid dehydratase: Sama_3279.
Step 5: 3-Methyl-2-oxobutanoic acid <=> L-Valine. L-Valine + 2-Oxoglutarate <=> 3-Methyl-2-oxobutanoic acid + L-Glutamate (R01214, EC 2.6.1.42). Catalysed by branched-chain amino acid aminotransferase: Sama_3299.
Step 6: New starting compound: 2-Oxobutanoate => (S)-2-Aceto-2-hydroxybutanoate. Pyruvate + 2-Oxobutanoate <=> (S)-2-Aceto-2-hydroxybutanoate + CO2 (R08648, EC 2.2.1.6). Catalysed by acetolactate synthase I/II/III large subunit: Sama_2018, Sama_3281; acetolactate synthase I/III small subunit: Sama_2019; acetolactate synthase II small subunit: Sama_3280.
Step 7: (S)-2-Aceto-2-hydroxybutanoate <=> (R)-3-Hydroxy-3-methyl-2-oxopentanoate (R05069, EC 1.1.1.86). Catalysed by ketol-acid reductoisomerase: Sama_3282.
Step 8: (R)-3-Hydroxy-3-methyl-2-oxopentanoate => (R)-2,3-Dihydroxy-3-methylpentanoate. (R)-2,3-Dihydroxy-3-methylpentanoate + NADP+ <=> (R)-3-Hydroxy-3-methyl-2-oxopentanoate + NADPH + H+ (R05068, EC 1.1.1.86). Catalysed by ketol-acid reductoisomerase: Sama_3282.
Step 9: (R)-2,3-Dihydroxy-3-methylpentanoate => (S)-3-Methyl-2-oxopentanoic acid. (R)-2,3-Dihydroxy-3-methylpentanoate <=> (S)-3-Methyl-2-oxopentanoic acid + H2O (R05070, EC 4.2.1.9). Catalysed by dihydroxy-acid dehydratase: Sama_3279.
Step 10: (S)-3-Methyl-2-oxopentanoic acid <=> L-Isoleucine. L-Isoleucine + 2-Oxoglutarate <=> (S)-3-Methyl-2-oxopentanoic acid + L-Glutamate (R02199, EC 2.6.1.42). Catalysed by branched-chain amino acid aminotransferase: Sama_3299.

Citrate cycle, first carbon oxidation, oxaloacetate => 2-oxoglutarate (module M00010, complete in this genome):
Step 1: Oxaloacetate + Acetyl-CoA => Citrate. Citrate + CoA <=> Acetyl-CoA + H2O + Oxaloacetate (R00351, EC 2.3.3.1, 2.3.3.5). Catalysed by citrate synthase: Sama_1422; 2-methylcitrate synthase: Sama_3295.
Step 2: Citrate => Isocitrate. Citrate <=> cis-Aconitate + H2O (R01325, EC 4.2.1.3). Catalysed by aconitate hydratase 2 / 2-methylisocitrate dehydratase: Sama_0382. Then: Isocitrate <=> cis-Aconitate + H2O (R01900, EC 4.2.1.3). Catalysed by aconitate hydratase 2 / 2-methylisocitrate dehydratase: Sama_0382. Alternatively: Citrate <=> Isocitrate (R01324, EC 4.2.1.3). Catalysed by aconitate hydratase 2 / 2-methylisocitrate dehydratase: Sama_0382.
Step 3: Isocitrate => 2-Oxoglutarate. Isocitrate + NADP+ <=> Oxalosuccinate + NADPH + H+ (R01899, EC 1.1.1.42). Catalysed by isocitrate dehydrogenase: Sama_2059. Then: Oxalosuccinate <=> 2-Oxoglutarate + CO2 (R00268, EC 1.1.1.42). Catalysed by isocitrate dehydrogenase: Sama_2059. Alternatively: Isocitrate + NADP+ <=> 2-Oxoglutarate + CO2 + NADPH + H+ (R00267, EC 1.1.1.42). Catalysed by isocitrate dehydrogenase: Sama_2059. Alternatively: Isocitrate + NAD+ <=> 2-Oxoglutarate + CO2 + NADH + H+ (R00709, EC 1.1.1.41). Catalysed by isocitrate dehydrogenase (NAD+): Sama_2423.

Ornithine biosynthesis, glutamate => ornithine (module M00028, complete in this genome):
Step 1: L-Glutamate => N-Acetyl-L-glutamate. Acetyl-CoA + L-Glutamate <=> CoA + N-Acetyl-L-glutamate (R00259, EC 2.3.1.1). Catalysed by amino-acid N-acetyltransferase: Sama_0330.
Step 2: N-Acetyl-L-glutamate => N-Acetyl-L-glutamate 5-phosphate. ATP + N-Acetyl-L-glutamate <=> ADP + N-Acetyl-L-glutamate 5-phosphate (R02649, EC 2.7.2.8). Catalysed by acetylglutamate kinase: Sama_0257.
Step 3: N-Acetyl-L-glutamate 5-phosphate => N-Acetyl-L-glutamate 5-semialdehyde. N-Acetyl-L-glutamate 5-semialdehyde + Orthophosphate + NADP+ <=> N-Acetyl-L-glutamate 5-phosphate + NADPH + H+ (R03443, EC 1.2.1.38). Catalysed by N-acetyl-gamma-glutamyl-phosphate reductase: Sama_0256.
Step 4: N-Acetyl-L-glutamate 5-semialdehyde => N-Acetylornithine. N-Acetylornithine + 2-Oxoglutarate <=> N-Acetyl-L-glutamate 5-semialdehyde + L-Glutamate (R02283, EC 2.6.1.11). Catalysed by acetylornithine/N-succinyldiaminopimelate aminotransferase: Sama_1628, Sama_3011.
Step 5: N-Acetylornithine => L-Ornithine. N-Acetylornithine + H2O <=> Acetate + L-Ornithine (R00669, EC 3.5.1.16). Catalysed by acetylornithine deacetylase: Sama_0255.

Leucine biosynthesis, 2-oxoisovalerate => 2-oxoisocaproate (module M00432, complete in this genome):
Step 1: 3-Methyl-2-oxobutanoic acid + Acetyl-CoA => alpha-Isopropylmalate. alpha-Isopropylmalate + CoA <=> Acetyl-CoA + 3-Methyl-2-oxobutanoic acid + H2O (R01213, EC 2.3.3.13). Catalysed by 2-isopropylmalate synthase: Sama_0335.
Step 2: alpha-Isopropylmalate => (2R,3S)-3-Isopropylmalate. alpha-Isopropylmalate <=> 2-Isopropylmaleate + H2O (R03968, EC 4.2.1.33). Catalysed by 3-isopropylmalate/(R)-2-methylmalate dehydratase large subunit: Sama_0337; 3-isopropylmalate/(R)-2-methylmalate dehydratase small subunit: Sama_0338. Then: (2R,3S)-3-Isopropylmalate <=> 2-Isopropylmaleate + H2O (R04001, EC 4.2.1.33). Catalysed by 3-isopropylmalate/(R)-2-methylmalate dehydratase large subunit: Sama_0337; 3-isopropylmalate/(R)-2-methylmalate dehydratase small subunit: Sama_0338.
Step 3: (2R,3S)-3-Isopropylmalate => 4-Methyl-2-oxopentanoate. (2R,3S)-3-Isopropylmalate + NAD+ <=> (2S)-2-Isopropyl-3-oxosuccinate + NADH + H+ (R04426, EC 1.1.1.85). Catalysed by 3-isopropylmalate dehydrogenase: Sama_0336. Then: 4-Methyl-2-oxopentanoate + CO2 <=> (2S)-2-Isopropyl-3-oxosuccinate (R01652). Non-enzymatic.

Isoleucine biosynthesis, pyruvate => 2-oxobutanoate (module M00535, partly present):
Step 1: Pyruvate => (R)-2-Methylmalate. Reaction R07399. No gene is listed for this step.
Step 2: (R)-2-Methylmalate => 2-Methylmaleate. (R)-2-Methylmalate <=> 2-Methylmaleate + H2O (R03896, EC 4.2.1.35). Catalysed by 3-isopropylmalate/(R)-2-methylmalate dehydratase large subunit: Sama_0337; 3-isopropylmalate/(R)-2-methylmalate dehydratase small subunit: Sama_0338.
Step 3: 2-Methylmaleate => D-erythro-3-Methylmalate. 2-Methylmaleate + H2O <=> D-erythro-3-Methylmalate (R03898, EC 4.2.1.35). Catalysed by 3-isopropylmalate/(R)-2-methylmalate dehydratase large subunit: Sama_0337; 3-isopropylmalate/(R)-2-methylmalate dehydratase small subunit: Sama_0338.
Step 4: D-erythro-3-Methylmalate => 2-Oxobutanoate. 2-Oxobutanoate + CO2 + NADH + H+ <=> D-erythro-3-Methylmalate + NAD+ (R00994, EC 1.1.1.85). Catalysed by 3-isopropylmalate dehydrogenase: Sama_0336.

Further reactions:
  L-Aspartate => 4-Phospho-L-aspartate. ATP + L-Aspartate <=> ADP + 4-Phospho-L-aspartate (R00480, EC 2.7.2.4). Catalysed by aspartate kinase: Sama_0603, Sama_1049.
  4-Phospho-L-aspartate => L-Aspartate 4-semialdehyde. L-Aspartate 4-semialdehyde + Orthophosphate + NADP+ <=> 4-Phospho-L-aspartate + NADPH + H+ (R02291, EC 1.2.1.11). Catalysed by aspartate-semialdehyde dehydrogenase: Sama_2152.
  2-Oxoglutarate <=> L-Glutamate. L-Alanine + 2-Oxoglutarate <=> Pyruvate + L-Glutamate (R00258, EC 2.6.1.2). Catalysed by alanine-synthesizing transaminase: Sama_1697.
  Links 2-Oxoglutarate + L-Phenylalanine and L-Glutamate + Phenylpyruvate. L-Phenylalanine + 2-Oxoglutarate <=> Phenylpyruvate + L-Glutamate (R00694, EC 2.6.1.1). Catalysed by aspartate aminotransferase: Sama_1733.
  Links 2-Oxoglutarate + L-Tyrosine and L-Glutamate + 3-(4-Hydroxyphenyl)pyruvate. L-Tyrosine + 2-Oxoglutarate <=> 3-(4-Hydroxyphenyl)pyruvate + L-Glutamate (R00734, EC 2.6.1.1). Catalysed by aspartate aminotransferase: Sama_1733.
  2-Oxoglutarate => Succinyl-CoA. 2-Oxoglutarate + CoA + NAD+ <=> Succinyl-CoA + CO2 + NADH + H+ (R08549, EC 1.2.1.105). Catalysed by 2-oxoglutarate dehydrogenase E1 component: Sama_1427; dihydrolipoyl dehydrogenase: Sama_0377; 2-oxoglutarate dehydrogenase E2 component (dihydrolipoamide succinyltransferase): Sama_1428.
  2-Oxoadipate => Glutaryl-CoA. 2-Oxoadipate + CoA + NAD+ <=> Glutaryl-CoA + CO2 + NADH + H+ (R01933, EC 1.2.1.-). Catalysed by dihydrolipoyl dehydrogenase: Sama_0377; 2-oxoglutarate dehydrogenase E2 component (dihydrolipoamide succinyltransferase): Sama_1428.
  Pyruvate => Acetyl-CoA. Pyruvate + CoA + NAD+ <=> Acetyl-CoA + CO2 + NADH + H+ (R00209, EC 1.2.1.104). Catalysed by pyruvate dehydrogenase E1 component: Sama_0375; dihydrolipoyl dehydrogenase: Sama_0377; pyruvate dehydrogenase E2 component (dihydrolipoyllysine-residue acetyltransferase): Sama_0376.
  3-Methyl-2-oxobutanoic acid => 2-Methylpropanoyl-CoA. 3-Methyl-2-oxobutanoic acid + CoA + NAD+ <=> 2-Methylpropanoyl-CoA + CO2 + NADH + H+ (R01210, EC 1.2.1.25). Catalysed by 2-oxoisovalerate dehydrogenase E1 component subunit alpha: Sama_1709; 2-oxoisovalerate dehydrogenase E1 component subunit beta: Sama_1710; dihydrolipoyl dehydrogenase: Sama_0377; 2-oxoisovalerate dehydrogenase E2 component (dihydrolipoyl transacylase): Sama_1711; 2-oxoisovalerate dehydrogenase E1 component: Sama_2795.
  2-Oxobutanoate <=> (S)-2-Aminobutanoate. (S)-2-Aminobutanoate + 2-Oxoglutarate <=> 2-Oxobutanoate + L-Glutamate (R10991, EC 2.6.1.42). Catalysed by branched-chain amino acid aminotransferase: Sama_3299.
  (S)-3-Methyl-2-oxopentanoic acid => (S)-2-Methylbutanoyl-CoA. (S)-3-Methyl-2-oxopentanoic acid + CoA + NAD+ <=> (S)-2-Methylbutanoyl-CoA + CO2 + NADH + H+ (R03171, EC 1.2.1.25). Catalysed by 2-oxoisovalerate dehydrogenase E1 component subunit alpha: Sama_1709; 2-oxoisovalerate dehydrogenase E1 component subunit beta: Sama_1710; dihydrolipoyl dehydrogenase: Sama_0377; 2-oxoisovalerate dehydrogenase E2 component (dihydrolipoyl transacylase): Sama_1711; 2-oxoisovalerate dehydrogenase E1 component: Sama_2795.
  Oxaloacetate <=> L-Aspartate. L-Aspartate + 2-Oxoglutarate <=> Oxaloacetate + L-Glutamate (R00355, EC 2.6.1.1). Catalysed by aspartate aminotransferase: Sama_1733.
  alpha-Isopropylmalate => (2R,3S)-3-Isopropylmalate. (2R,3S)-3-Isopropylmalate <=> alpha-Isopropylmalate (R10170, EC 4.2.1.33). Catalysed by 3-isopropylmalate/(R)-2-methylmalate dehydratase large subunit: Sama_0337; 3-isopropylmalate/(R)-2-methylmalate dehydratase small subunit: Sama_0338.
  (2R,3S)-3-Isopropylmalate => 4-Methyl-2-oxopentanoate. (2R,3S)-3-Isopropylmalate + NAD+ <=> 4-Methyl-2-oxopentanoate + CO2 + NADH + H+ (R10052, EC 1.1.1.85). Catalysed by 3-isopropylmalate dehydrogenase: Sama_0336.
  4-Methyl-2-oxopentanoate <=> L-Leucine. L-Leucine + 2-Oxoglutarate <=> 4-Methyl-2-oxopentanoate + L-Glutamate (R01090, EC 2.6.1.42). Catalysed by branched-chain amino acid aminotransferase: Sama_3299.
  4-Methyl-2-oxopentanoate => 3-Methylbutanoyl-CoA. 4-Methyl-2-oxopentanoate + CoA + NAD+ <=> 3-Methylbutanoyl-CoA + CO2 + NADH + H+ (R01651, EC 1.2.1.25). Catalysed by 2-oxoisovalerate dehydrogenase E1 component subunit alpha: Sama_1709; 2-oxoisovalerate dehydrogenase E1 component subunit beta: Sama_1710; dihydrolipoyl dehydrogenase: Sama_0377; 2-oxoisovalerate dehydrogenase E2 component (dihydrolipoyl transacylase): Sama_1711; 2-oxoisovalerate dehydrogenase E1 component: Sama_2795.
  L-Alanine <=> Pyruvate. L-Alanine + Glyoxylate <=> Pyruvate + Glycine (R00369, EC 2.6.1.44). Catalysed by alanine-glyoxylate transaminase / serine-glyoxylate transaminase / serine-pyruvate transaminase: Sama_3277.
  2-(2'-Methylthio)ethylmalic acid <=> 3-(2'-Methylthio)ethylmalic acid (R08620, EC 4.2.1.170). Catalysed by 3-isopropylmalate/(R)-2-methylmalate dehydratase large subunit: Sama_0337.
  Links 2-Oxo-5-methylthiopentanoic acid and Homomethionine. 2-Oxo-5-methylthiopentanoic acid + L-Amino acid <=> Homomethionine + 2-Oxo acid (R08622, EC 2.6.1.-). Catalysed by branched-chain amino acid aminotransferase: Sama_3299.
  2-(3'-Methylthio)propylmalic acid <=> 3-(3'-Methylthio)propylmalic acid (R08624, EC 4.2.1.170). Catalysed by 3-isopropylmalate/(R)-2-methylmalate dehydratase large subunit: Sama_0337.
  Links 2-Oxo-6-methylthiohexanoic acid and Dihomomethionine. 2-Oxo-6-methylthiohexanoic acid + L-Amino acid <=> Dihomomethionine + 2-Oxo acid (R08626, EC 2.6.1.-). Catalysed by branched-chain amino acid aminotransferase: Sama_3299.
  2-(4'-Methylthio)butylmalic acid <=> 3-(4'-Methylthio)butylmalic acid (R08628, EC 4.2.1.170). Catalysed by 3-isopropylmalate/(R)-2-methylmalate dehydratase large subunit: Sama_0337.
  2-(5'-Methylthio)pentylmalic acid <=> 3-(5'-Methylthio)pentylmalic acid (R08634, EC 4.2.1.170). Catalysed by 3-isopropylmalate/(R)-2-methylmalate dehydratase large subunit: Sama_0337.
  2-(6'-Methylthio)hexylmalic acid <=> 3-(6'-Methylthio)hexylmalic acid (R08641, EC 4.2.1.170). Catalysed by 3-isopropylmalate/(R)-2-methylmalate dehydratase large subunit: Sama_0337.
  2-(7'-Methylthio)heptylmalic acid <=> 3-(7'-Methylthio)heptylmalic acid (R08645, EC 4.2.1.170). Catalysed by 3-isopropylmalate/(R)-2-methylmalate dehydratase large subunit: Sama_0337.

Modules complete in this genome:
  Valine/isoleucine biosynthesis, pyruvate => valine / 2-oxobutanoate => isoleucine (M00019)
  Ornithine biosynthesis, glutamate => ornithine (M00028)
  Citrate cycle, first carbon oxidation, oxaloacetate => 2-oxoglutarate (M00010)
  Citrate cycle, second carbon oxidation, 2-oxoglutarate => oxaloacetate (M00011)
  Leucine biosynthesis, 2-oxoisovalerate => 2-oxoisocaproate (M00432)
  Pyruvate oxidation, pyruvate => acetyl-CoA (M00307)
